Vitamin B6 metabolism in Levilactobacillus brevis
Subsystem of Lactobacillus brevis strain A (Tjmoutinho/Lactobacillus), a genome-scale metabolic model of Levilactobacillus brevis. It holds 5 reactions and 2 genes.
The model file names no subsystems; reactions are grouped by the subsystem or pathway that their identifiers have in BiGG, VMH, KEGG or MetaCyc, so a group may be only a fragment of its pathway.

1. D-erythrose 4-phosphate:NAD+ oxidoreductase, EC 1.2.1.72
   H2O + NAD + D-Erythrose4-phosphate => NADH + 2 H+ + 4-Phosphoerythronate  (cytosol)
   Genes: 1580_._130_._peg_._2274

2. ATP:pyridoxal 5'-phosphotransferase, EC 2.7.1.35
   ATP + Pyridoxal <=> ADP + Pyridoxal phosphate + H+  (cytosol)
   Genes: 1580_._130_._peg_._1060

3. ATP:pyridoxine 5'-phosphotransferase, EC 2.7.1.-, 2.7.1.35
   ATP + Pyridoxol <=> ADP + H+ + Pyridoxine phosphate  (cytosol)
   Genes: 1580_._130_._peg_._1060

4. ATP:pyridoxal 5'-phosphotransferase, EC 2.7.1.35
   ATP + PM <=> ADP + H+ + Pyridoxamine phosphate  (cytosol)
   Genes: 1580_._130_._peg_._1060

5. Pyridoxal 5-phosphate synthase
   L-Glutamine + Glyceraldehyde3-phosphate + D-Ribulose5-phosphate => 3 H2O + Phosphate + Pyridoxal phosphate + L-Glutamate + H+  (cytosol)